1440772.3 (emmamglass/PATHGENN): Phenylalanine metabolism
Organism: Streptococcus pyogenes STAB901
9 reactions and 13 genes.
The model file names no subsystems; reactions are grouped by the subsystem or pathway that their identifiers have in BiGG, VMH, KEGG or MetaCyc, so a group may be only a fragment of its pathway.
Gene identifiers with a prefix, such as dex:HWD60_13890, appear to be sequence matches in KEGG and can belong to other species.

reaction | equation | compartment | EC | gene rule | PMID
rxn37816_c: 2,3-Dehydroadipyl-Coa Hydratase | (3S)-3-Hydroxyadipyl-CoA <-> 5-Carboxy-2-pentenoyl-CoA + H2O | cytosol | 4.2.1.17 | dex:HWD60_13890 | -
rxn32389_c: 2-phenylacetamide amidohydrolase | 2-Phenylacetamide + H2O + H+ <-> NH3 + PACT | cytosol | 3.5.1.4 | lagg:B0E33_10030 or sph:MGAS10270_Spy0763 or vei:Veis_0353 | -
rxn30045_c: Phenylacetate-Coa Ligase | PACT + ATP + CoA -> Phenylacetyl-CoA + PPi + AMP + 2 H+ | cytosol | 6.2.1.30 | dwd:DSCW_47150 or dba:Dbac_1405 or dalk:DSCA_28400 | -
rxn16681_c: R09840 | H2O + Phenylacetyl-CoA -> 2-phenylacetate + CoA + H+ | cytosol | 3.1.2.- | aarg:Aargi30884_27200 | -
rxn33688_c: Caffeoyl-CoA O-methyltransferase | Caffeoyl-CoA + S-Adenosyl-L-methionine <-> Feruloyl-CoA + S-Adenosyl-homocysteine + H+ | cytosol | 2.1.1.104 | bsto:C0V70_03435 | -
rxn32711_c: Acetaldehyde Dehydrogenase (Acetylating) | NAD + CoA + Acetaldehyde <-> NADH + Acetyl-CoA + H+ | cytosol | 1.2.1.10 | spyo:STAB901_00380 or spyo:STAB901_00375 | -
rxn04598_c: trans-Cinnamate,NADH:oxygen oxidoreductase (2,3-hydroxylating) | (E)-Cinnamate + NADH + O2 + H+ -> cis-3-(3-Carboxyethenyl)-3,5-cyclohexadiene-1,2-diol + NAD | cytosol | 1.14.12.19 | ffa:FFWV33_14990 | -
rxn04597_c: 3-phenylpropanoate,NADH:oxygen oxidoreductase (2,3-hydroxylating) | Phenylpropanoate + NADH + O2 + H+ -> cis-3-(3-carboxyethyl)-3,5-cyclohexadiene-1,2-diol + NAD | cytosol | 1.14.12.19 | ffa:FFWV33_14990 | -
rxn38254_c: Phenylalanine Transaminase | L-Glutamate + Phenylpyruvate <-> 2-Oxoglutarate + L-Phenylalanine | cytosol | 2.6.1.1, 2.6.1.5, 2.6.1.57 | mdv:C5Q96_00430 | -